# Pyrimidine metabolism - Candidatus Carsonella ruddii HC
KEGG pathway crh00240
Organism: Candidatus Carsonella ruddii HC (Prokaryotes > Bacteria > other Gammaproteobacteria > Carsonella)
Genes are placed on KEGG's reference pathway by orthology. The organism may not use every step.
Class: Metabolism > Nucleotide metabolism

Reactions:
L-Glutamine => Carbamoyl phosphate. 2 ATP + L-Glutamine + HCO3- + H2O <=> 2 ADP + Orthophosphate + L-Glutamate + Carbamoyl phosphate (R00575, EC 6.3.5.5). Catalysed by carbamoyl-phosphate synthase large subunit: carB (A353_090); carbamoyl-phosphate synthase small subunit: carA-2 (A353_089).
